One subsystem of 35517.0 (lanl/friendlyNets), a genome-scale metabolic model of [Eubacterium] brachy: 10 reactions and 10 genes.
The model file names no subsystems; reactions are grouped by the subsystem or pathway that their identifiers have in BiGG, VMH, KEGG or MetaCyc, so a group may be only a fragment of its pathway.

reaction | equation | compartment | EC | gene rule | PMID
D-Glyceraldehyde-3-phosphate:NAD+ oxidoreductase(phosphorylating) | Glyceraldehyde3-phosphate + NAD + Phosphate <-> 1,3-Bisphospho-D-glycerate + NADH + H+ | cytosol | 1.2.1.12, 1.2.1.59 | MBF1134259.1 | -
ATP:3-phospho-D-glycerate 1-phosphotransferase | 3-Phosphoglycerate + ATP <-> ADP + 1,3-Bisphospho-D-glycerate | cytosol | 2.7.2.3 | MBF1134260.1 | -
GTP:oxaloacetate carboxy-lyase (adding GTP;phosphoenolpyruvate-forming) | GTP + Oxaloacetate -> Phosphoenolpyruvate + CO2 + GDP | cytosol | 4.1.1.32 | MBF1134361.1 | -
2-phospho-D-glycerate hydro-lyase (phosphoenolpyruvate-forming) | 2-Phospho-D-glycerate <-> H2O + Phosphoenolpyruvate | cytosol | 4.2.1.11 | MBF1134262.1 | -
(S)-Lactate:NAD+ oxidoreductase | NAD + L-Lactate <-> NADH + Pyruvate + H+ | cytosol | 1.1.1.27 | MBF1133617.1 | -
D-glyceraldehyde-3-phosphate aldose-ketose-isomerase | Glyceraldehyde3-phosphate <-> Glycerone-phosphate | cytosol | 5.3.1.1 | MBF1134261.1 | -
2-Phospho-D-glycerate 2,3-phosphomutase | 2-Phospho-D-glycerate <-> 3-Phosphoglycerate | cytosol | 5.4.2.1, 5.4.2.11, 5.4.2.12 | MBF1133613.1 | -
Ethanol:NAD+ oxidoreductase | Ethanol + NAD <-> NADH + H+ + Acetaldehyde | cytosol | 1.1.1.1, 1.1.1.71 | MBF1133711.1 or MBF1134768.1 | -
Acetaldehyde:NAD+ oxidoreductase | H2O + NAD + Acetaldehyde -> NADH + Acetate + 2 H+ | cytosol | 1.2.1.3, 1.2.1.5 | MBF1134723.1 | -
alpha-D-Glucose 1-phosphate 1,6-phosphomutase | Glucose-1-phosphate -> D-glucose-6-phosphate | cytosol | 5.4.2.2, 5.4.2.5 | - | -

Subsystem: Glycolysis / Gluconeogenesis